328814.965 (emmamglass/ProbioticsAndWomensHealth): Chloroalkane and chloroalkene degradation
Organism: Alistipes shahii
6 reactions and 4 genes.
The model file names no subsystems; reactions are grouped by the subsystem or pathway that their identifiers have in BiGG, VMH, KEGG or MetaCyc, so a group may be only a fragment of its pathway.
The model names genes by KEGG entries, such as ash:AL1_16690. These are probably homologs, not this organism's own genes.

reaction | equation | compartment | EC | gene rule | PMID
rxn06890 | cis-3-Chloroallyl aldehyde + H2O -> cis-3-Chloroacrylic acid + 3 H+ | cytosol | 1.2.1.3 | ash:AL1_16690 | -
Chloroacetaldehyde:NAD+ oxidoreductase | 2-Chloroethanal + H2O + NAD <-> Chloroacetic acid + NADH + 2 H+ | cytosol | 1.2.1.-, 1.2.1.3 | ash:AL1_16690 | -
Reduced Ferredoxin:Acetylene Oxidoreductase (Atp-Hydrolysing) | Ethyne + H2O + ATP + H+ + Reducedferredoxin <-> Ethylene + ADP + Phosphate + Oxidizedferredoxin | cytosol | 1.18.6.1 | mdv:C5Q96_04625 or mzi:HWN40_01995 | -
rxn03790 | PCE + H+ <-> TCE + Cl- | cytosol | 1.97.1.8 | sult:FA592_00015 | -
rxn03792 | H+ + TCE <-> cis-1,2-Dichloroethene + Cl- | cytosol | 1.97.1.8 | sult:FA592_00015 | -
rxn03791 | H+ + TCE <-> trans-1,2-Dichloroethene + Cl- | cytosol | 1.97.1.8 | sult:FA592_00015 | -